Model Exported from COBRA Toolbox (emilpaulitz/PCM): Water-water cycle (part 37 of 57)
Organism: an organism or community that the file does not name
1323 reactions and 61 genes.

847. photosystem II, EC 1.10.3.9
   2 H2O, water [chloroplast] + 4 H+, proton [chloroplast] + 4 Photon [chloroplast] + 2 Plastoquinone-9 [chloroplast] + 0.00851752 prot_G00277 [chloroplast] + 0.00847227 prot_G00279 [chloroplast] + 0.0043989 prot_G00287 [chloroplast] + 0.00585607 prot_G00307 [chloroplast] + 0.00411388 prot_G00566 [chloroplast] + 0.00354605 prot_G00567 [chloroplast] + 0.00334461 prot_G00915 [chloroplast] + 0.00747528 prot_G01159 [chloroplast] + 0.0106272 prot_G01304 [chloroplast] + 0.0170967 prot_G01604 [chloroplast] + 0.0118793 prot_G01641 [chloroplast] + 0.00340117 prot_G01676 [chloroplast] + 0.00884852 prot_G01678 [chloroplast] + 0.0266649 prot_G01705 [chloroplast] + 0.00342562 prot_P56779 [chloroplast] + 0.00150243 prot_P56781 [chloroplast] + 0.0025454 prot_P56782 [chloroplast] + 0.00239724 prot_P56790 [chloroplast] + 0.00163125 prot_P60129 [chloroplast] + 0.00139477 prot_P61839 [chloroplast] + 0.00161446 prot_P62095 [chloroplast] + 0.00152104 prot_P62100 [chloroplast] + 0.00138054 prot_P62109 [chloroplast] + 0.00172321 prot_P62113 [chloroplast] → O2, oxygen [chloroplast] + 4 H+, proton [thylakoidLumen] + 2 Plastoquinol-9 [chloroplast]
   Genes: ATTaz_0_CG10050 and ATTaz_0_CG10250 and ATTaz_0_CG10360 and ATTaz_0_CG10850 and ATTaz_0_CG10860 and ATTaz_0_1G15460 and ATTaz_0_1G42060 and ATTaz_0_1G59500 and ATTaz_0_1G70150 and ATTaz_0_2G13910 and ATTaz_0_2G29660 and ATTaz_0_3G30370 and ATTaz_0_4G14310 and ATTaz_0_5G64940 and AtCg00070 and AtCg00080 and AtCg00220 and AtCg00300 and AtCg00550 and AtCg00560 and AtCg00570 and AtCg00580 and AtCg00690 and AtCg00700

848. photosystem II, EC 1.10.3.9
   2 H2O, water [chloroplast] + 4 H+, proton [chloroplast] + 4 Photon [chloroplast] + 2 Plastoquinone-9 [chloroplast] + 0.00851752 prot_G00277 [chloroplast] + 0.00847227 prot_G00279 [chloroplast] + 0.0043989 prot_G00287 [chloroplast] + 0.00585607 prot_G00307 [chloroplast] + 0.00411388 prot_G00566 [chloroplast] + 0.00354605 prot_G00567 [chloroplast] + 0.00334461 prot_G00915 [chloroplast] + 0.00747528 prot_G01159 [chloroplast] + 0.0106272 prot_G01304 [chloroplast] + 0.0170967 prot_G01604 [chloroplast] + 0.00340117 prot_G01626 [chloroplast] + 0.011025 prot_G01648 [chloroplast] + 0.00884852 prot_G01678 [chloroplast] + 0.0266649 prot_G01705 [chloroplast] + 0.00342562 prot_P56779 [chloroplast] + 0.00150243 prot_P56781 [chloroplast] + 0.0025454 prot_P56782 [chloroplast] + 0.00239724 prot_P56790 [chloroplast] + 0.00163125 prot_P60129 [chloroplast] + 0.00139477 prot_P61839 [chloroplast] + 0.00161446 prot_P62095 [chloroplast] + 0.00152104 prot_P62100 [chloroplast] + 0.00138054 prot_P62109 [chloroplast] + 0.00172321 prot_P62113 [chloroplast] → O2, oxygen [chloroplast] + 4 H+, proton [thylakoidLumen] + 2 Plastoquinol-9 [chloroplast]
   Genes: ATTaz_0_CG10190 and ATTaz_0_CG10250 and ATTaz_0_CG10360 and ATTaz_0_CG10710 and ATTaz_0_CG10850 and ATTaz_0_1G15460 and ATTaz_0_1G42060 and ATTaz_0_1G59500 and ATTaz_0_1G70150 and ATTaz_0_2G13910 and ATTaz_0_2G29660 and ATTaz_0_3G30370 and ATTaz_0_4G14310 and ATTaz_0_5G64940 and AtCg00070 and AtCg00080 and AtCg00220 and AtCg00300 and AtCg00550 and AtCg00560 and AtCg00570 and AtCg00580 and AtCg00690 and AtCg00700

849. photosystem II, EC 1.10.3.9
   2 H2O, water [chloroplast] + 4 H+, proton [chloroplast] + 4 Photon [chloroplast] + 2 Plastoquinone-9 [chloroplast] + 0.00847227 prot_G00279 [chloroplast] + 0.0043989 prot_G00287 [chloroplast] + 0.00585607 prot_G00307 [chloroplast] + 0.00411388 prot_G00566 [chloroplast] + 0.00354605 prot_G00567 [chloroplast] + 0.00863284 prot_G00585 [chloroplast] + 0.00334461 prot_G00915 [chloroplast] + 0.00721216 prot_G01119 [chloroplast] + 0.0106272 prot_G01304 [chloroplast] + 0.00340117 prot_G01583 [chloroplast] + 0.0170967 prot_G01604 [chloroplast] + 0.00884852 prot_G01678 [chloroplast] + 0.0118793 prot_G01703 [chloroplast] + 0.0266649 prot_G01705 [chloroplast] + 0.00342562 prot_P56779 [chloroplast] + 0.00150243 prot_P56781 [chloroplast] + 0.0025454 prot_P56782 [chloroplast] + 0.00239724 prot_P56790 [chloroplast] + 0.00163125 prot_P60129 [chloroplast] + 0.00139477 prot_P61839 [chloroplast] + 0.00161446 prot_P62095 [chloroplast] + 0.00152104 prot_P62100 [chloroplast] + 0.00138054 prot_P62109 [chloroplast] + 0.00172321 prot_P62113 [chloroplast] → O2, oxygen [chloroplast] + 4 H+, proton [thylakoidLumen] + 2 Plastoquinol-9 [chloroplast]
   Genes: ATTaz_0_CG10110 and ATTaz_0_CG10250 and ATTaz_0_CG10360 and ATTaz_0_CG10850 and ATTaz_0_CG11080 and ATTaz_0_1G42060 and ATTaz_0_1G59500 and ATTaz_0_1G70150 and ATTaz_0_2G13910 and ATTaz_0_2G29660 and ATTaz_0_2G29860 and ATTaz_0_3G30370 and ATTaz_0_4G28460 and ATTaz_0_5G64940 and AtCg00070 and AtCg00080 and AtCg00220 and AtCg00300 and AtCg00550 and AtCg00560 and AtCg00570 and AtCg00580 and AtCg00690 and AtCg00700

850. photosystem II, EC 1.10.3.9
   2 H2O, water [chloroplast] + 4 H+, proton [chloroplast] + 4 Photon [chloroplast] + 2 Plastoquinone-9 [chloroplast] + 0.00851752 prot_G00277 [chloroplast] + 0.00847227 prot_G00279 [chloroplast] + 0.0043989 prot_G00287 [chloroplast] + 0.00585607 prot_G00307 [chloroplast] + 0.00411388 prot_G00566 [chloroplast] + 0.00354605 prot_G00567 [chloroplast] + 0.00334461 prot_G00915 [chloroplast] + 0.00747528 prot_G01159 [chloroplast] + 0.0106272 prot_G01304 [chloroplast] + 0.0170967 prot_G01589 [chloroplast] + 0.011025 prot_G01648 [chloroplast] + 0.00340117 prot_G01676 [chloroplast] + 0.00884852 prot_G01678 [chloroplast] + 0.0266649 prot_G01705 [chloroplast] + 0.00342562 prot_P56779 [chloroplast] + 0.00150243 prot_P56781 [chloroplast] + 0.0025454 prot_P56782 [chloroplast] + 0.00239724 prot_P56790 [chloroplast] + 0.00163125 prot_P60129 [chloroplast] + 0.00139477 prot_P61839 [chloroplast] + 0.00161446 prot_P62095 [chloroplast] + 0.00152104 prot_P62100 [chloroplast] + 0.00138054 prot_P62109 [chloroplast] + 0.00172321 prot_P62113 [chloroplast] → O2, oxygen [chloroplast] + 4 H+, proton [thylakoidLumen] + 2 Plastoquinol-9 [chloroplast]
   Genes: ATTaz_0_CG10190 and ATTaz_0_CG10250 and ATTaz_0_CG10360 and ATTaz_0_CG10700 and ATTaz_0_CG10860 and ATTaz_0_1G15460 and ATTaz_0_1G42060 and ATTaz_0_1G59500 and ATTaz_0_1G70150 and ATTaz_0_2G13910 and ATTaz_0_2G29660 and ATTaz_0_3G30370 and ATTaz_0_4G14310 and ATTaz_0_5G64940 and AtCg00070 and AtCg00080 and AtCg00220 and AtCg00300 and AtCg00550 and AtCg00560 and AtCg00570 and AtCg00580 and AtCg00690 and AtCg00700

851. photosystem II, EC 1.10.3.9
   2 H2O, water [chloroplast] + 4 H+, proton [chloroplast] + 4 Photon [chloroplast] + 2 Plastoquinone-9 [chloroplast] + 0.00851752 prot_G00277 [chloroplast] + 0.00847227 prot_G00279 [chloroplast] + 0.0043989 prot_G00287 [chloroplast] + 0.00585607 prot_G00307 [chloroplast] + 0.00411388 prot_G00566 [chloroplast] + 0.00354605 prot_G00567 [chloroplast] + 0.00334461 prot_G00915 [chloroplast] + 0.00747528 prot_G01159 [chloroplast] + 0.0106272 prot_G01304 [chloroplast] + 0.00340117 prot_G01624 [chloroplast] + 0.011025 prot_G01648 [chloroplast] + 0.00884852 prot_G01678 [chloroplast] + 0.0266649 prot_G01705 [chloroplast] + 0.0170967 prot_G01706 [chloroplast] + 0.00342562 prot_P56779 [chloroplast] + 0.00150243 prot_P56781 [chloroplast] + 0.0025454 prot_P56782 [chloroplast] + 0.00239724 prot_P56790 [chloroplast] + 0.00163125 prot_P60129 [chloroplast] + 0.00139477 prot_P61839 [chloroplast] + 0.00161446 prot_P62095 [chloroplast] + 0.00152104 prot_P62100 [chloroplast] + 0.00138054 prot_P62109 [chloroplast] + 0.00172321 prot_P62113 [chloroplast] → O2, oxygen [chloroplast] + 4 H+, proton [thylakoidLumen] + 2 Plastoquinol-9 [chloroplast]
   Genes: ATTaz_0_CG10190 and ATTaz_0_CG10250 and ATTaz_0_CG10360 and ATTaz_0_CG10570 and ATTaz_0_CG10990 and ATTaz_0_1G15460 and ATTaz_0_1G42060 and ATTaz_0_1G59500 and ATTaz_0_1G70150 and ATTaz_0_2G13910 and ATTaz_0_2G29660 and ATTaz_0_3G30370 and ATTaz_0_4G14310 and ATTaz_0_5G64940 and AtCg00070 and AtCg00080 and AtCg00220 and AtCg00300 and AtCg00550 and AtCg00560 and AtCg00570 and AtCg00580 and AtCg00690 and AtCg00700

852. photosystem II, EC 1.10.3.9
   2 H2O, water [chloroplast] + 4 H+, proton [chloroplast] + 4 Photon [chloroplast] + 2 Plastoquinone-9 [chloroplast] + 0.00851752 prot_G00277 [chloroplast] + 0.00847227 prot_G00279 [chloroplast] + 0.0043989 prot_G00287 [chloroplast] + 0.00585607 prot_G00307 [chloroplast] + 0.00411388 prot_G00566 [chloroplast] + 0.00354605 prot_G00567 [chloroplast] + 0.00334461 prot_G00915 [chloroplast] + 0.00747528 prot_G01159 [chloroplast] + 0.0106272 prot_G01304 [chloroplast] + 0.0170967 prot_G01597 [chloroplast] + 0.011025 prot_G01648 [chloroplast] + 0.00884852 prot_G01678 [chloroplast] + 0.00340117 prot_G01683 [chloroplast] + 0.0266649 prot_G01705 [chloroplast] + 0.00342562 prot_P56779 [chloroplast] + 0.00150243 prot_P56781 [chloroplast] + 0.0025454 prot_P56782 [chloroplast] + 0.00239724 prot_P56790 [chloroplast] + 0.00163125 prot_P60129 [chloroplast] + 0.00139477 prot_P61839 [chloroplast] + 0.00161446 prot_P62095 [chloroplast] + 0.00152104 prot_P62100 [chloroplast] + 0.00138054 prot_P62109 [chloroplast] + 0.00172321 prot_P62113 [chloroplast] → O2, oxygen [chloroplast] + 4 H+, proton [thylakoidLumen] + 2 Plastoquinol-9 [chloroplast]
   Genes: ATTaz_0_CG10190 and ATTaz_0_CG10250 and ATTaz_0_CG10360 and ATTaz_0_CG10560 and ATTaz_0_CG11000 and ATTaz_0_1G15460 and ATTaz_0_1G42060 and ATTaz_0_1G59500 and ATTaz_0_1G70150 and ATTaz_0_2G13910 and ATTaz_0_2G29660 and ATTaz_0_3G30370 and ATTaz_0_4G14310 and ATTaz_0_5G64940 and AtCg00070 and AtCg00080 and AtCg00220 and AtCg00300 and AtCg00550 and AtCg00560 and AtCg00570 and AtCg00580 and AtCg00690 and AtCg00700

853. photosystem II, EC 1.10.3.9
   2 H2O, water [chloroplast] + 4 H+, proton [chloroplast] + 4 Photon [chloroplast] + 2 Plastoquinone-9 [chloroplast] + 0.00851752 prot_G00277 [chloroplast] + 0.00847227 prot_G00279 [chloroplast] + 0.0043989 prot_G00287 [chloroplast] + 0.00585607 prot_G00307 [chloroplast] + 0.00411388 prot_G00566 [chloroplast] + 0.00354605 prot_G00567 [chloroplast] + 0.00334461 prot_G00915 [chloroplast] + 0.00747528 prot_G01159 [chloroplast] + 0.0106272 prot_G01304 [chloroplast] + 0.00340117 prot_G01583 [chloroplast] + 0.0170967 prot_G01597 [chloroplast] + 0.00884852 prot_G01678 [chloroplast] + 0.0118793 prot_G01703 [chloroplast] + 0.0266649 prot_G01705 [chloroplast] + 0.00342562 prot_P56779 [chloroplast] + 0.00150243 prot_P56781 [chloroplast] + 0.0025454 prot_P56782 [chloroplast] + 0.00239724 prot_P56790 [chloroplast] + 0.00163125 prot_P60129 [chloroplast] + 0.00139477 prot_P61839 [chloroplast] + 0.00161446 prot_P62095 [chloroplast] + 0.00152104 prot_P62100 [chloroplast] + 0.00138054 prot_P62109 [chloroplast] + 0.00172321 prot_P62113 [chloroplast] → O2, oxygen [chloroplast] + 4 H+, proton [thylakoidLumen] + 2 Plastoquinol-9 [chloroplast]
   Genes: ATTaz_0_CG10110 and ATTaz_0_CG10250 and ATTaz_0_CG10360 and ATTaz_0_CG10560 and ATTaz_0_CG11080 and ATTaz_0_1G15460 and ATTaz_0_1G42060 and ATTaz_0_1G59500 and ATTaz_0_1G70150 and ATTaz_0_2G13910 and ATTaz_0_2G29660 and ATTaz_0_3G30370 and ATTaz_0_4G14310 and ATTaz_0_5G64940 and AtCg00070 and AtCg00080 and AtCg00220 and AtCg00300 and AtCg00550 and AtCg00560 and AtCg00570 and AtCg00580 and AtCg00690 and AtCg00700

854. photosystem II, EC 1.10.3.9
   2 H2O, water [chloroplast] + 4 H+, proton [chloroplast] + 4 Photon [chloroplast] + 2 Plastoquinone-9 [chloroplast] + 0.00851752 prot_G00277 [chloroplast] + 0.00847227 prot_G00279 [chloroplast] + 0.0043989 prot_G00287 [chloroplast] + 0.00585607 prot_G00307 [chloroplast] + 0.00411388 prot_G00566 [chloroplast] + 0.00354605 prot_G00567 [chloroplast] + 0.00334461 prot_G00915 [chloroplast] + 0.00747528 prot_G01159 [chloroplast] + 0.0106272 prot_G01304 [chloroplast] + 0.00340117 prot_G01583 [chloroplast] + 0.0170967 prot_G01597 [chloroplast] + 0.0118793 prot_G01641 [chloroplast] + 0.0266649 prot_G01705 [chloroplast] + 0.0114665 prot_G01724 [chloroplast] + 0.00342562 prot_P56779 [chloroplast] + 0.00150243 prot_P56781 [chloroplast] + 0.0025454 prot_P56782 [chloroplast] + 0.00239724 prot_P56790 [chloroplast] + 0.00163125 prot_P60129 [chloroplast] + 0.00139477 prot_P61839 [chloroplast] + 0.00161446 prot_P62095 [chloroplast] + 0.00152104 prot_P62100 [chloroplast] + 0.00138054 prot_P62109 [chloroplast] + 0.00172321 prot_P62113 [chloroplast] → O2, oxygen [chloroplast] + 4 H+, proton [thylakoidLumen] + 2 Plastoquinol-9 [chloroplast]
   Genes: ATTaz_0_CG10050 and ATTaz_0_CG10310 and ATTaz_0_CG10360 and ATTaz_0_CG10560 and ATTaz_0_CG11080 and ATTaz_0_1G15460 and ATTaz_0_1G42060 and ATTaz_0_1G59500 and ATTaz_0_1G70150 and ATTaz_0_2G13910 and ATTaz_0_2G29660 and ATTaz_0_3G30370 and ATTaz_0_4G14310 and ATTaz_0_5G64940 and AtCg00070 and AtCg00080 and AtCg00220 and AtCg00300 and AtCg00550 and AtCg00560 and AtCg00570 and AtCg00580 and AtCg00690 and AtCg00700

855. photosystem II, EC 1.10.3.9
   2 H2O, water [chloroplast] + 4 H+, proton [chloroplast] + 4 Photon [chloroplast] + 2 Plastoquinone-9 [chloroplast] + 0.00851752 prot_G00277 [chloroplast] + 0.00847227 prot_G00279 [chloroplast] + 0.0043989 prot_G00287 [chloroplast] + 0.00585607 prot_G00307 [chloroplast] + 0.00411388 prot_G00566 [chloroplast] + 0.00354605 prot_G00567 [chloroplast] + 0.00334461 prot_G00915 [chloroplast] + 0.00747528 prot_G01159 [chloroplast] + 0.0106272 prot_G01304 [chloroplast] + 0.00340117 prot_G01626 [chloroplast] + 0.0118793 prot_G01641 [chloroplast] + 0.00884852 prot_G01678 [chloroplast] + 0.0266649 prot_G01705 [chloroplast] + 0.0170967 prot_G01706 [chloroplast] + 0.00342562 prot_P56779 [chloroplast] + 0.00150243 prot_P56781 [chloroplast] + 0.0025454 prot_P56782 [chloroplast] + 0.00239724 prot_P56790 [chloroplast] + 0.00163125 prot_P60129 [chloroplast] + 0.00139477 prot_P61839 [chloroplast] + 0.00161446 prot_P62095 [chloroplast] + 0.00152104 prot_P62100 [chloroplast] + 0.00138054 prot_P62109 [chloroplast] + 0.00172321 prot_P62113 [chloroplast] → O2, oxygen [chloroplast] + 4 H+, proton [thylakoidLumen] + 2 Plastoquinol-9 [chloroplast]
   Genes: ATTaz_0_CG10050 and ATTaz_0_CG10250 and ATTaz_0_CG10360 and ATTaz_0_CG10710 and ATTaz_0_CG10990 and ATTaz_0_1G15460 and ATTaz_0_1G42060 and ATTaz_0_1G59500 and ATTaz_0_1G70150 and ATTaz_0_2G13910 and ATTaz_0_2G29660 and ATTaz_0_3G30370 and ATTaz_0_4G14310 and ATTaz_0_5G64940 and AtCg00070 and AtCg00080 and AtCg00220 and AtCg00300 and AtCg00550 and AtCg00560 and AtCg00570 and AtCg00580 and AtCg00690 and AtCg00700

856. photosystem II, EC 1.10.3.9
   2 H2O, water [chloroplast] + 4 H+, proton [chloroplast] + 4 Photon [chloroplast] + 2 Plastoquinone-9 [chloroplast] + 0.00851752 prot_G00277 [chloroplast] + 0.00847227 prot_G00279 [chloroplast] + 0.0043989 prot_G00287 [chloroplast] + 0.00585607 prot_G00307 [chloroplast] + 0.00411388 prot_G00566 [chloroplast] + 0.00354605 prot_G00567 [chloroplast] + 0.00334461 prot_G00915 [chloroplast] + 0.00747528 prot_G01159 [chloroplast] + 0.0106272 prot_G01304 [chloroplast] + 0.0170967 prot_G01589 [chloroplast] + 0.0118793 prot_G01641 [chloroplast] + 0.00884852 prot_G01678 [chloroplast] + 0.00340117 prot_G01683 [chloroplast] + 0.0266649 prot_G01705 [chloroplast] + 0.00342562 prot_P56779 [chloroplast] + 0.00150243 prot_P56781 [chloroplast] + 0.0025454 prot_P56782 [chloroplast] + 0.00239724 prot_P56790 [chloroplast] + 0.00163125 prot_P60129 [chloroplast] + 0.00139477 prot_P61839 [chloroplast] + 0.00161446 prot_P62095 [chloroplast] + 0.00152104 prot_P62100 [chloroplast] + 0.00138054 prot_P62109 [chloroplast] + 0.00172321 prot_P62113 [chloroplast] → O2, oxygen [chloroplast] + 4 H+, proton [thylakoidLumen] + 2 Plastoquinol-9 [chloroplast]
   Genes: ATTaz_0_CG10050 and ATTaz_0_CG10250 and ATTaz_0_CG10360 and ATTaz_0_CG10700 and ATTaz_0_CG11000 and ATTaz_0_1G15460 and ATTaz_0_1G42060 and ATTaz_0_1G59500 and ATTaz_0_1G70150 and ATTaz_0_2G13910 and ATTaz_0_2G29660 and ATTaz_0_3G30370 and ATTaz_0_4G14310 and ATTaz_0_5G64940 and AtCg00070 and AtCg00080 and AtCg00220 and AtCg00300 and AtCg00550 and AtCg00560 and AtCg00570 and AtCg00580 and AtCg00690 and AtCg00700

857. photosystem II, EC 1.10.3.9
   2 H2O, water [chloroplast] + 4 H+, proton [chloroplast] + 4 Photon [chloroplast] + 2 Plastoquinone-9 [chloroplast] + 0.00851752 prot_G00277 [chloroplast] + 0.00847227 prot_G00279 [chloroplast] + 0.0043989 prot_G00287 [chloroplast] + 0.00585607 prot_G00307 [chloroplast] + 0.00411388 prot_G00566 [chloroplast] + 0.00354605 prot_G00567 [chloroplast] + 0.00334461 prot_G00915 [chloroplast] + 0.00747528 prot_G01159 [chloroplast] + 0.0106272 prot_G01304 [chloroplast] + 0.0170967 prot_G01604 [chloroplast] + 0.00340117 prot_G01626 [chloroplast] + 0.0118793 prot_G01703 [chloroplast] + 0.0266649 prot_G01705 [chloroplast] + 0.0114665 prot_G01724 [chloroplast] + 0.00342562 prot_P56779 [chloroplast] + 0.00150243 prot_P56781 [chloroplast] + 0.0025454 prot_P56782 [chloroplast] + 0.00239724 prot_P56790 [chloroplast] + 0.00163125 prot_P60129 [chloroplast] + 0.00139477 prot_P61839 [chloroplast] + 0.00161446 prot_P62095 [chloroplast] + 0.00152104 prot_P62100 [chloroplast] + 0.00138054 prot_P62109 [chloroplast] + 0.00172321 prot_P62113 [chloroplast] → O2, oxygen [chloroplast] + 4 H+, proton [thylakoidLumen] + 2 Plastoquinol-9 [chloroplast]
   Genes: ATTaz_0_CG10110 and ATTaz_0_CG10310 and ATTaz_0_CG10360 and ATTaz_0_CG10710 and ATTaz_0_CG10850 and ATTaz_0_1G15460 and ATTaz_0_1G42060 and ATTaz_0_1G59500 and ATTaz_0_1G70150 and ATTaz_0_2G13910 and ATTaz_0_2G29660 and ATTaz_0_3G30370 and ATTaz_0_4G14310 and ATTaz_0_5G64940 and AtCg00070 and AtCg00080 and AtCg00220 and AtCg00300 and AtCg00550 and AtCg00560 and AtCg00570 and AtCg00580 and AtCg00690 and AtCg00700

858. photosystem II, EC 1.10.3.9
   2 H2O, water [chloroplast] + 4 H+, proton [chloroplast] + 4 Photon [chloroplast] + 2 Plastoquinone-9 [chloroplast] + 0.00851752 prot_G00277 [chloroplast] + 0.00847227 prot_G00279 [chloroplast] + 0.0043989 prot_G00287 [chloroplast] + 0.00585607 prot_G00307 [chloroplast] + 0.00411388 prot_G00566 [chloroplast] + 0.00354605 prot_G00567 [chloroplast] + 0.00334461 prot_G00915 [chloroplast] + 0.00747528 prot_G01159 [chloroplast] + 0.0106272 prot_G01304 [chloroplast] + 0.0170967 prot_G01589 [chloroplast] + 0.00340117 prot_G01676 [chloroplast] + 0.0118793 prot_G01703 [chloroplast] + 0.0266649 prot_G01705 [chloroplast] + 0.0114665 prot_G01724 [chloroplast] + 0.00342562 prot_P56779 [chloroplast] + 0.00150243 prot_P56781 [chloroplast] + 0.0025454 prot_P56782 [chloroplast] + 0.00239724 prot_P56790 [chloroplast] + 0.00163125 prot_P60129 [chloroplast] + 0.00139477 prot_P61839 [chloroplast] + 0.00161446 prot_P62095 [chloroplast] + 0.00152104 prot_P62100 [chloroplast] + 0.00138054 prot_P62109 [chloroplast] + 0.00172321 prot_P62113 [chloroplast] → O2, oxygen [chloroplast] + 4 H+, proton [thylakoidLumen] + 2 Plastoquinol-9 [chloroplast]
   Genes: ATTaz_0_CG10110 and ATTaz_0_CG10310 and ATTaz_0_CG10360 and ATTaz_0_CG10700 and ATTaz_0_CG10860 and ATTaz_0_1G15460 and ATTaz_0_1G42060 and ATTaz_0_1G59500 and ATTaz_0_1G70150 and ATTaz_0_2G13910 and ATTaz_0_2G29660 and ATTaz_0_3G30370 and ATTaz_0_4G14310 and ATTaz_0_5G64940 and AtCg00070 and AtCg00080 and AtCg00220 and AtCg00300 and AtCg00550 and AtCg00560 and AtCg00570 and AtCg00580 and AtCg00690 and AtCg00700

859. photosystem II, EC 1.10.3.9
   2 H2O, water [chloroplast] + 4 H+, proton [chloroplast] + 4 Photon [chloroplast] + 2 Plastoquinone-9 [chloroplast] + 0.00851752 prot_G00277 [chloroplast] + 0.00847227 prot_G00279 [chloroplast] + 0.0043989 prot_G00287 [chloroplast] + 0.00585607 prot_G00307 [chloroplast] + 0.00411388 prot_G00566 [chloroplast] + 0.00354605 prot_G00567 [chloroplast] + 0.00334461 prot_G00915 [chloroplast] + 0.00747528 prot_G01159 [chloroplast] + 0.0106272 prot_G01304 [chloroplast] + 0.00340117 prot_G01624 [chloroplast] + 0.0118793 prot_G01703 [chloroplast] + 0.0266649 prot_G01705 [chloroplast] + 0.0170967 prot_G01706 [chloroplast] + 0.0114665 prot_G01724 [chloroplast] + 0.00342562 prot_P56779 [chloroplast] + 0.00150243 prot_P56781 [chloroplast] + 0.0025454 prot_P56782 [chloroplast] + 0.00239724 prot_P56790 [chloroplast] + 0.00163125 prot_P60129 [chloroplast] + 0.00139477 prot_P61839 [chloroplast] + 0.00161446 prot_P62095 [chloroplast] + 0.00152104 prot_P62100 [chloroplast] + 0.00138054 prot_P62109 [chloroplast] + 0.00172321 prot_P62113 [chloroplast] → O2, oxygen [chloroplast] + 4 H+, proton [thylakoidLumen] + 2 Plastoquinol-9 [chloroplast]
   Genes: ATTaz_0_CG10110 and ATTaz_0_CG10310 and ATTaz_0_CG10360 and ATTaz_0_CG10570 and ATTaz_0_CG10990 and ATTaz_0_1G15460 and ATTaz_0_1G42060 and ATTaz_0_1G59500 and ATTaz_0_1G70150 and ATTaz_0_2G13910 and ATTaz_0_2G29660 and ATTaz_0_3G30370 and ATTaz_0_4G14310 and ATTaz_0_5G64940 and AtCg00070 and AtCg00080 and AtCg00220 and AtCg00300 and AtCg00550 and AtCg00560 and AtCg00570 and AtCg00580 and AtCg00690 and AtCg00700

860. photosystem II, EC 1.10.3.9
   2 H2O, water [chloroplast] + 4 H+, proton [chloroplast] + 4 Photon [chloroplast] + 2 Plastoquinone-9 [chloroplast] + 0.00847227 prot_G00279 [chloroplast] + 0.0043989 prot_G00287 [chloroplast] + 0.00585607 prot_G00307 [chloroplast] + 0.00411388 prot_G00566 [chloroplast] + 0.00354605 prot_G00567 [chloroplast] + 0.00863284 prot_G00585 [chloroplast] + 0.00334461 prot_G00915 [chloroplast] + 0.00721216 prot_G01119 [chloroplast] + 0.0106272 prot_G01304 [chloroplast] + 0.00340117 prot_G01583 [chloroplast] + 0.0170967 prot_G01604 [chloroplast] + 0.0118793 prot_G01641 [chloroplast] + 0.0266649 prot_G01705 [chloroplast] + 0.0114665 prot_G01724 [chloroplast] + 0.00342562 prot_P56779 [chloroplast] + 0.00150243 prot_P56781 [chloroplast] + 0.0025454 prot_P56782 [chloroplast] + 0.00239724 prot_P56790 [chloroplast] + 0.00163125 prot_P60129 [chloroplast] + 0.00139477 prot_P61839 [chloroplast] + 0.00161446 prot_P62095 [chloroplast] + 0.00152104 prot_P62100 [chloroplast] + 0.00138054 prot_P62109 [chloroplast] + 0.00172321 prot_P62113 [chloroplast] → O2, oxygen [chloroplast] + 4 H+, proton [thylakoidLumen] + 2 Plastoquinol-9 [chloroplast]
   Genes: ATTaz_0_CG10050 and ATTaz_0_CG10310 and ATTaz_0_CG10360 and ATTaz_0_CG10850 and ATTaz_0_CG11080 and ATTaz_0_1G42060 and ATTaz_0_1G59500 and ATTaz_0_1G70150 and ATTaz_0_2G13910 and ATTaz_0_2G29660 and ATTaz_0_2G29860 and ATTaz_0_3G30370 and ATTaz_0_4G28460 and ATTaz_0_5G64940 and AtCg00070 and AtCg00080 and AtCg00220 and AtCg00300 and AtCg00550 and AtCg00560 and AtCg00570 and AtCg00580 and AtCg00690 and AtCg00700

861. photosystem II, EC 1.10.3.9
   2 H2O, water [chloroplast] + 4 H+, proton [chloroplast] + 4 Photon [chloroplast] + 2 Plastoquinone-9 [chloroplast] + 0.00851752 prot_G00277 [chloroplast] + 0.00847227 prot_G00279 [chloroplast] + 0.0043989 prot_G00287 [chloroplast] + 0.00585607 prot_G00307 [chloroplast] + 0.00411388 prot_G00566 [chloroplast] + 0.00354605 prot_G00567 [chloroplast] + 0.00334461 prot_G00915 [chloroplast] + 0.00747528 prot_G01159 [chloroplast] + 0.0106272 prot_G01304 [chloroplast] + 0.0170967 prot_G01597 [chloroplast] + 0.00340117 prot_G01683 [chloroplast] + 0.0118793 prot_G01703 [chloroplast] + 0.0266649 prot_G01705 [chloroplast] + 0.0114665 prot_G01724 [chloroplast] + 0.00342562 prot_P56779 [chloroplast] + 0.00150243 prot_P56781 [chloroplast] + 0.0025454 prot_P56782 [chloroplast] + 0.00239724 prot_P56790 [chloroplast] + 0.00163125 prot_P60129 [chloroplast] + 0.00139477 prot_P61839 [chloroplast] + 0.00161446 prot_P62095 [chloroplast] + 0.00152104 prot_P62100 [chloroplast] + 0.00138054 prot_P62109 [chloroplast] + 0.00172321 prot_P62113 [chloroplast] → O2, oxygen [chloroplast] + 4 H+, proton [thylakoidLumen] + 2 Plastoquinol-9 [chloroplast]
   Genes: ATTaz_0_CG10110 and ATTaz_0_CG10310 and ATTaz_0_CG10360 and ATTaz_0_CG10560 and ATTaz_0_CG11000 and ATTaz_0_1G15460 and ATTaz_0_1G42060 and ATTaz_0_1G59500 and ATTaz_0_1G70150 and ATTaz_0_2G13910 and ATTaz_0_2G29660 and ATTaz_0_3G30370 and ATTaz_0_4G14310 and ATTaz_0_5G64940 and AtCg00070 and AtCg00080 and AtCg00220 and AtCg00300 and AtCg00550 and AtCg00560 and AtCg00570 and AtCg00580 and AtCg00690 and AtCg00700

862. photosystem II, EC 1.10.3.9
   2 H2O, water [chloroplast] + 4 H+, proton [chloroplast] + 4 Photon [chloroplast] + 2 Plastoquinone-9 [chloroplast] + 0.00851752 prot_G00277 [chloroplast] + 0.00847227 prot_G00279 [chloroplast] + 0.0043989 prot_G00287 [chloroplast] + 0.00585607 prot_G00307 [chloroplast] + 0.00411388 prot_G00566 [chloroplast] + 0.00354605 prot_G00567 [chloroplast] + 0.00334461 prot_G00915 [chloroplast] + 0.00747528 prot_G01159 [chloroplast] + 0.0106272 prot_G01304 [chloroplast] + 0.00340117 prot_G01583 [chloroplast] + 0.0170967 prot_G01597 [chloroplast] + 0.0118793 prot_G01641 [chloroplast] + 0.00884852 prot_G01678 [chloroplast] + 0.0266649 prot_G01705 [chloroplast] + 0.00342562 prot_P56779 [chloroplast] + 0.00150243 prot_P56781 [chloroplast] + 0.0025454 prot_P56782 [chloroplast] + 0.00239724 prot_P56790 [chloroplast] + 0.00163125 prot_P60129 [chloroplast] + 0.00139477 prot_P61839 [chloroplast] + 0.00161446 prot_P62095 [chloroplast] + 0.00152104 prot_P62100 [chloroplast] + 0.00138054 prot_P62109 [chloroplast] + 0.00172321 prot_P62113 [chloroplast] → O2, oxygen [chloroplast] + 4 H+, proton [thylakoidLumen] + 2 Plastoquinol-9 [chloroplast]
   Genes: ATTaz_0_CG10050 and ATTaz_0_CG10250 and ATTaz_0_CG10360 and ATTaz_0_CG10560 and ATTaz_0_CG11080 and ATTaz_0_1G15460 and ATTaz_0_1G42060 and ATTaz_0_1G59500 and ATTaz_0_1G70150 and ATTaz_0_2G13910 and ATTaz_0_2G29660 and ATTaz_0_3G30370 and ATTaz_0_4G14310 and ATTaz_0_5G64940 and AtCg00070 and AtCg00080 and AtCg00220 and AtCg00300 and AtCg00550 and AtCg00560 and AtCg00570 and AtCg00580 and AtCg00690 and AtCg00700

863. photosystem II, EC 1.10.3.9
   2 H2O, water [chloroplast] + 4 H+, proton [chloroplast] + 4 Photon [chloroplast] + 2 Plastoquinone-9 [chloroplast] + 0.00851752 prot_G00277 [chloroplast] + 0.00847227 prot_G00279 [chloroplast] + 0.0043989 prot_G00287 [chloroplast] + 0.00585607 prot_G00307 [chloroplast] + 0.00411388 prot_G00566 [chloroplast] + 0.00354605 prot_G00567 [chloroplast] + 0.00334461 prot_G00915 [chloroplast] + 0.00747528 prot_G01159 [chloroplast] + 0.0106272 prot_G01304 [chloroplast] + 0.0170967 prot_G01604 [chloroplast] + 0.00340117 prot_G01624 [chloroplast] + 0.011025 prot_G01648 [chloroplast] + 0.0266649 prot_G01705 [chloroplast] + 0.0114665 prot_G01724 [chloroplast] + 0.00342562 prot_P56779 [chloroplast] + 0.00150243 prot_P56781 [chloroplast] + 0.0025454 prot_P56782 [chloroplast] + 0.00239724 prot_P56790 [chloroplast] + 0.00163125 prot_P60129 [chloroplast] + 0.00139477 prot_P61839 [chloroplast] + 0.00161446 prot_P62095 [chloroplast] + 0.00152104 prot_P62100 [chloroplast] + 0.00138054 prot_P62109 [chloroplast] + 0.00172321 prot_P62113 [chloroplast] → O2, oxygen [chloroplast] + 4 H+, proton [thylakoidLumen] + 2 Plastoquinol-9 [chloroplast]
   Genes: ATTaz_0_CG10190 and ATTaz_0_CG10310 and ATTaz_0_CG10360 and ATTaz_0_CG10570 and ATTaz_0_CG10850 and ATTaz_0_1G15460 and ATTaz_0_1G42060 and ATTaz_0_1G59500 and ATTaz_0_1G70150 and ATTaz_0_2G13910 and ATTaz_0_2G29660 and ATTaz_0_3G30370 and ATTaz_0_4G14310 and ATTaz_0_5G64940 and AtCg00070 and AtCg00080 and AtCg00220 and AtCg00300 and AtCg00550 and AtCg00560 and AtCg00570 and AtCg00580 and AtCg00690 and AtCg00700

864. photosystem II, EC 1.10.3.9
   2 H2O, water [chloroplast] + 4 H+, proton [chloroplast] + 4 Photon [chloroplast] + 2 Plastoquinone-9 [chloroplast] + 0.00851752 prot_G00277 [chloroplast] + 0.00847227 prot_G00279 [chloroplast] + 0.0043989 prot_G00287 [chloroplast] + 0.00585607 prot_G00307 [chloroplast] + 0.00411388 prot_G00566 [chloroplast] + 0.00354605 prot_G00567 [chloroplast] + 0.00334461 prot_G00915 [chloroplast] + 0.00747528 prot_G01159 [chloroplast] + 0.0106272 prot_G01304 [chloroplast] + 0.0170967 prot_G01597 [chloroplast] + 0.011025 prot_G01648 [chloroplast] + 0.00340117 prot_G01676 [chloroplast] + 0.0266649 prot_G01705 [chloroplast] + 0.0114665 prot_G01724 [chloroplast] + 0.00342562 prot_P56779 [chloroplast] + 0.00150243 prot_P56781 [chloroplast] + 0.0025454 prot_P56782 [chloroplast] + 0.00239724 prot_P56790 [chloroplast] + 0.00163125 prot_P60129 [chloroplast] + 0.00139477 prot_P61839 [chloroplast] + 0.00161446 prot_P62095 [chloroplast] + 0.00152104 prot_P62100 [chloroplast] + 0.00138054 prot_P62109 [chloroplast] + 0.00172321 prot_P62113 [chloroplast] → O2, oxygen [chloroplast] + 4 H+, proton [thylakoidLumen] + 2 Plastoquinol-9 [chloroplast]
   Genes: ATTaz_0_CG10190 and ATTaz_0_CG10310 and ATTaz_0_CG10360 and ATTaz_0_CG10560 and ATTaz_0_CG10860 and ATTaz_0_1G15460 and ATTaz_0_1G42060 and ATTaz_0_1G59500 and ATTaz_0_1G70150 and ATTaz_0_2G13910 and ATTaz_0_2G29660 and ATTaz_0_3G30370 and ATTaz_0_4G14310 and ATTaz_0_5G64940 and AtCg00070 and AtCg00080 and AtCg00220 and AtCg00300 and AtCg00550 and AtCg00560 and AtCg00570 and AtCg00580 and AtCg00690 and AtCg00700

865. photosystem II, EC 1.10.3.9
   2 H2O, water [chloroplast] + 4 H+, proton [chloroplast] + 4 Photon [chloroplast] + 2 Plastoquinone-9 [chloroplast] + 0.00851752 prot_G00277 [chloroplast] + 0.00847227 prot_G00279 [chloroplast] + 0.0043989 prot_G00287 [chloroplast] + 0.00585607 prot_G00307 [chloroplast] + 0.00411388 prot_G00566 [chloroplast] + 0.00354605 prot_G00567 [chloroplast] + 0.00334461 prot_G00915 [chloroplast] + 0.00747528 prot_G01159 [chloroplast] + 0.0106272 prot_G01304 [chloroplast] + 0.0170967 prot_G01604 [chloroplast] + 0.00340117 prot_G01626 [chloroplast] + 0.00884852 prot_G01678 [chloroplast] + 0.0118793 prot_G01703 [chloroplast] + 0.0266649 prot_G01705 [chloroplast] + 0.00342562 prot_P56779 [chloroplast] + 0.00150243 prot_P56781 [chloroplast] + 0.0025454 prot_P56782 [chloroplast] + 0.00239724 prot_P56790 [chloroplast] + 0.00163125 prot_P60129 [chloroplast] + 0.00139477 prot_P61839 [chloroplast] + 0.00161446 prot_P62095 [chloroplast] + 0.00152104 prot_P62100 [chloroplast] + 0.00138054 prot_P62109 [chloroplast] + 0.00172321 prot_P62113 [chloroplast] → O2, oxygen [chloroplast] + 4 H+, proton [thylakoidLumen] + 2 Plastoquinol-9 [chloroplast]
   Genes: ATTaz_0_CG10110 and ATTaz_0_CG10250 and ATTaz_0_CG10360 and ATTaz_0_CG10710 and ATTaz_0_CG10850 and ATTaz_0_1G15460 and ATTaz_0_1G42060 and ATTaz_0_1G59500 and ATTaz_0_1G70150 and ATTaz_0_2G13910 and ATTaz_0_2G29660 and ATTaz_0_3G30370 and ATTaz_0_4G14310 and ATTaz_0_5G64940 and AtCg00070 and AtCg00080 and AtCg00220 and AtCg00300 and AtCg00550 and AtCg00560 and AtCg00570 and AtCg00580 and AtCg00690 and AtCg00700

866. photosystem II, EC 1.10.3.9
   2 H2O, water [chloroplast] + 4 H+, proton [chloroplast] + 4 Photon [chloroplast] + 2 Plastoquinone-9 [chloroplast] + 0.00851752 prot_G00277 [chloroplast] + 0.00847227 prot_G00279 [chloroplast] + 0.0043989 prot_G00287 [chloroplast] + 0.00585607 prot_G00307 [chloroplast] + 0.00411388 prot_G00566 [chloroplast] + 0.00354605 prot_G00567 [chloroplast] + 0.00334461 prot_G00915 [chloroplast] + 0.00747528 prot_G01159 [chloroplast] + 0.0106272 prot_G01304 [chloroplast] + 0.0170967 prot_G01589 [chloroplast] + 0.00340117 prot_G01676 [chloroplast] + 0.00884852 prot_G01678 [chloroplast] + 0.0118793 prot_G01703 [chloroplast] + 0.0266649 prot_G01705 [chloroplast] + 0.00342562 prot_P56779 [chloroplast] + 0.00150243 prot_P56781 [chloroplast] + 0.0025454 prot_P56782 [chloroplast] + 0.00239724 prot_P56790 [chloroplast] + 0.00163125 prot_P60129 [chloroplast] + 0.00139477 prot_P61839 [chloroplast] + 0.00161446 prot_P62095 [chloroplast] + 0.00152104 prot_P62100 [chloroplast] + 0.00138054 prot_P62109 [chloroplast] + 0.00172321 prot_P62113 [chloroplast] → O2, oxygen [chloroplast] + 4 H+, proton [thylakoidLumen] + 2 Plastoquinol-9 [chloroplast]
   Genes: ATTaz_0_CG10110 and ATTaz_0_CG10250 and ATTaz_0_CG10360 and ATTaz_0_CG10700 and ATTaz_0_CG10860 and ATTaz_0_1G15460 and ATTaz_0_1G42060 and ATTaz_0_1G59500 and ATTaz_0_1G70150 and ATTaz_0_2G13910 and ATTaz_0_2G29660 and ATTaz_0_3G30370 and ATTaz_0_4G14310 and ATTaz_0_5G64940 and AtCg00070 and AtCg00080 and AtCg00220 and AtCg00300 and AtCg00550 and AtCg00560 and AtCg00570 and AtCg00580 and AtCg00690 and AtCg00700

867. photosystem II, EC 1.10.3.9
   2 H2O, water [chloroplast] + 4 H+, proton [chloroplast] + 4 Photon [chloroplast] + 2 Plastoquinone-9 [chloroplast] + 0.00851752 prot_G00277 [chloroplast] + 0.00847227 prot_G00279 [chloroplast] + 0.0043989 prot_G00287 [chloroplast] + 0.00585607 prot_G00307 [chloroplast] + 0.00411388 prot_G00566 [chloroplast] + 0.00354605 prot_G00567 [chloroplast] + 0.00334461 prot_G00915 [chloroplast] + 0.00747528 prot_G01159 [chloroplast] + 0.0106272 prot_G01304 [chloroplast] + 0.00340117 prot_G01624 [chloroplast] + 0.00884852 prot_G01678 [chloroplast] + 0.0118793 prot_G01703 [chloroplast] + 0.0266649 prot_G01705 [chloroplast] + 0.0170967 prot_G01706 [chloroplast] + 0.00342562 prot_P56779 [chloroplast] + 0.00150243 prot_P56781 [chloroplast] + 0.0025454 prot_P56782 [chloroplast] + 0.00239724 prot_P56790 [chloroplast] + 0.00163125 prot_P60129 [chloroplast] + 0.00139477 prot_P61839 [chloroplast] + 0.00161446 prot_P62095 [chloroplast] + 0.00152104 prot_P62100 [chloroplast] + 0.00138054 prot_P62109 [chloroplast] + 0.00172321 prot_P62113 [chloroplast] → O2, oxygen [chloroplast] + 4 H+, proton [thylakoidLumen] + 2 Plastoquinol-9 [chloroplast]
   Genes: ATTaz_0_CG10110 and ATTaz_0_CG10250 and ATTaz_0_CG10360 and ATTaz_0_CG10570 and ATTaz_0_CG10990 and ATTaz_0_1G15460 and ATTaz_0_1G42060 and ATTaz_0_1G59500 and ATTaz_0_1G70150 and ATTaz_0_2G13910 and ATTaz_0_2G29660 and ATTaz_0_3G30370 and ATTaz_0_4G14310 and ATTaz_0_5G64940 and AtCg00070 and AtCg00080 and AtCg00220 and AtCg00300 and AtCg00550 and AtCg00560 and AtCg00570 and AtCg00580 and AtCg00690 and AtCg00700

868. photosystem II, EC 1.10.3.9
   2 H2O, water [chloroplast] + 4 H+, proton [chloroplast] + 4 Photon [chloroplast] + 2 Plastoquinone-9 [chloroplast] + 0.00851752 prot_G00277 [chloroplast] + 0.00847227 prot_G00279 [chloroplast] + 0.0043989 prot_G00287 [chloroplast] + 0.00585607 prot_G00307 [chloroplast] + 0.00411388 prot_G00566 [chloroplast] + 0.00354605 prot_G00567 [chloroplast] + 0.00334461 prot_G00915 [chloroplast] + 0.00747528 prot_G01159 [chloroplast] + 0.0106272 prot_G01304 [chloroplast] + 0.0170967 prot_G01597 [chloroplast] + 0.00884852 prot_G01678 [chloroplast] + 0.00340117 prot_G01683 [chloroplast] + 0.0118793 prot_G01703 [chloroplast] + 0.0266649 prot_G01705 [chloroplast] + 0.00342562 prot_P56779 [chloroplast] + 0.00150243 prot_P56781 [chloroplast] + 0.0025454 prot_P56782 [chloroplast] + 0.00239724 prot_P56790 [chloroplast] + 0.00163125 prot_P60129 [chloroplast] + 0.00139477 prot_P61839 [chloroplast] + 0.00161446 prot_P62095 [chloroplast] + 0.00152104 prot_P62100 [chloroplast] + 0.00138054 prot_P62109 [chloroplast] + 0.00172321 prot_P62113 [chloroplast] → O2, oxygen [chloroplast] + 4 H+, proton [thylakoidLumen] + 2 Plastoquinol-9 [chloroplast]
   Genes: ATTaz_0_CG10110 and ATTaz_0_CG10250 and ATTaz_0_CG10360 and ATTaz_0_CG10560 and ATTaz_0_CG11000 and ATTaz_0_1G15460 and ATTaz_0_1G42060 and ATTaz_0_1G59500 and ATTaz_0_1G70150 and ATTaz_0_2G13910 and ATTaz_0_2G29660 and ATTaz_0_3G30370 and ATTaz_0_4G14310 and ATTaz_0_5G64940 and AtCg00070 and AtCg00080 and AtCg00220 and AtCg00300 and AtCg00550 and AtCg00560 and AtCg00570 and AtCg00580 and AtCg00690 and AtCg00700

869. photosystem II, EC 1.10.3.9
   2 H2O, water [chloroplast] + 4 H+, proton [chloroplast] + 4 Photon [chloroplast] + 2 Plastoquinone-9 [chloroplast] + 0.00851752 prot_G00277 [chloroplast] + 0.00847227 prot_G00279 [chloroplast] + 0.0043989 prot_G00287 [chloroplast] + 0.00585607 prot_G00307 [chloroplast] + 0.00411388 prot_G00566 [chloroplast] + 0.00354605 prot_G00567 [chloroplast] + 0.00334461 prot_G00915 [chloroplast] + 0.00747528 prot_G01159 [chloroplast] + 0.0106272 prot_G01304 [chloroplast] + 0.0170967 prot_G01604 [chloroplast] + 0.00340117 prot_G01626 [chloroplast] + 0.0118793 prot_G01641 [chloroplast] + 0.0266649 prot_G01705 [chloroplast] + 0.0114665 prot_G01724 [chloroplast] + 0.00342562 prot_P56779 [chloroplast] + 0.00150243 prot_P56781 [chloroplast] + 0.0025454 prot_P56782 [chloroplast] + 0.00239724 prot_P56790 [chloroplast] + 0.00163125 prot_P60129 [chloroplast] + 0.00139477 prot_P61839 [chloroplast] + 0.00161446 prot_P62095 [chloroplast] + 0.00152104 prot_P62100 [chloroplast] + 0.00138054 prot_P62109 [chloroplast] + 0.00172321 prot_P62113 [chloroplast] → O2, oxygen [chloroplast] + 4 H+, proton [thylakoidLumen] + 2 Plastoquinol-9 [chloroplast]
   Genes: ATTaz_0_CG10050 and ATTaz_0_CG10310 and ATTaz_0_CG10360 and ATTaz_0_CG10710 and ATTaz_0_CG10850 and ATTaz_0_1G15460 and ATTaz_0_1G42060 and ATTaz_0_1G59500 and ATTaz_0_1G70150 and ATTaz_0_2G13910 and ATTaz_0_2G29660 and ATTaz_0_3G30370 and ATTaz_0_4G14310 and ATTaz_0_5G64940 and AtCg00070 and AtCg00080 and AtCg00220 and AtCg00300 and AtCg00550 and AtCg00560 and AtCg00570 and AtCg00580 and AtCg00690 and AtCg00700